Organism: Bos taurus
Category: Metabolic
Propagated by homology from PW034765

Description
A triglyceride (TG, triacylglycerol, TAG, or triacylglyceride) is an ester derived from glycerol and three fatty acids. Triglycerides are the main constituents of body fat in humans and other animals, as well as vegetable fat. They are also present in the blood to enable the bidirectional transference of adipose fat and blood glucose from the liver, and are a major component of human skin oils (Wikipedia). De novo biosynthesis of triglycerides is also known as the phosphatidic acid pathway, and it is mainly associated with the liver and adipose tissue. All membrane-localized enzymes are coloured dark green in the image. First, dihydroxyacetone phosphate (or glycerone phosphate) from glycolysis is used by the cytosolic enzyme glycerol-3-phosphate dehydrogenase [NAD(+)] to synthesize sn-glycerol 3-phosphate. Second, the mitochondrial outer membrane enzyme glycerol-3-phosphate acyltransferase esterifies an acyl-group to the sn-1 position of sn-glycerol 3-phosphate to form 1-acyl-sn-glycerol 3-phosphate (lysophosphatidic acid or LPA). The next three steps are localized to the endoplasmic reticulum membrane. The enzyme 1-acyl-sn-glycerol-3-phosphate acyltransferase converts LPA into phosphatidic acid (1,2-diacyl-sn-glycerol 3-phosphate) by esterifying an acyl-group to the sn-2 position of the glycerol backbone. Next, magnesium-dependent phosphatidate phosphatase catalyzes the conversion of phosphatidic acid into diacylglycerol. Last, the enzyme diacylglycerol O-acyltransferase synthesizes triacylglycerol from diacylglycerol and a fatty acyl-CoA.

Reactions and transport
1. NADH + Dihydroxyacetone phosphate + Hydrogen Ion => NAD + Glycerol 3-phosphate; catalyst: Glycerol-3-phosphate dehydrogenase [NAD(+)], cytoplasmic (GPD1)
2. Eicosanoyl-CoA + Glycerol 3-phosphate => Coenzyme A + LPA(20:0/0:0); catalyst: Dihydroxyacetone phosphate acyltransferase (GNPAT)
3. Transport: LPA(20:0/0:0) [Mitochondrial Outer Membrane] => LPA(20:0/0:0) [Endoplasmic Reticulum Membrane]
4. LPA(20:0/0:0) + Heneicosanoyl-CoA => Coenzyme A + PA(20:0/21:0); catalyst: 1-acyl-sn-glycerol-3-phosphate acyltransferase alpha (AGPAT1)
5. Water + PA(20:0/21:0) => DG(20:0/21:0/0:0) + Phosphate; catalyst: Lipin 1 (LPIN1)
6. Isotetradecanoyl-CoA + DG(20:0/21:0/0:0) => Coenzyme A + TG(20:0/21:0/i-14:0); catalyst: Diacylglycerol O-acyltransferase 1 (DGAT1)

Linked pathways
Glycolysis via Dihydroxyacetone phosphate

Proteins
Glycerol-3-phosphate dehydrogenase [NAD(+)], cytoplasmic (GPD1, Q5EA88); Dihydroxyacetone phosphate acyltransferase (GNPAT, A4IF87); Lipin 1 (LPIN1, E1BPE8); Diacylglycerol O-acyltransferase 1 (DGAT1, Q8MK44); 1-acyl-sn-glycerol-3-phosphate acyltransferase alpha (AGPAT1, Q95JH2)

Metabolites
Coenzyme A; DG(20:0/21:0/0:0); Dihydroxyacetone phosphate; Eicosanoyl-CoA; Glycerol 3-phosphate; Heneicosanoyl-CoA; Hydrogen Ion; Isotetradecanoyl-CoA; LPA(20:0/0:0); NAD; NADH; PA(20:0/21:0); Phosphate; TG(20:0/21:0/i-14:0); Water

References
PMID 8944226

Pathway: De Novo Triacylglycerol Biosynthesis TG(20:0/21:0/i-14:0) (SMP0109238, PW110281)